SRR9220682.asm1 (Gibbons-Lab/2021_microbiome_course_data): Alternate Carbon Metabolism
Organism: an organism or community that the file does not name
128 reactions and 116 genes.
The model file names no subsystems; reactions are grouped by the subsystem or pathway that their identifiers have in BiGG, VMH, KEGG or MetaCyc, so a group may be only a fragment of its pathway.

1. 1,3-propanediol dehydrogenase
   3-Hydroxypropanal + H+ + NADPH <-> 1,3-Propanediol + NADP+  (cytosol)
   Genes: k141_23_44

2. 2-dehydro-D-gluconate reductase (NADH)
   2-Dehydro-D-gluconate + H+ + NADH -> D-Gluconate + NAD+  (cytosol)
   Genes: k141_77_32

3. Gluconokinase, EC 2.7.1.12
   ATP + D-Gluconate -> 6-Phospho-D-gluconate + ADP + H+  (cytosol)
   Genes: k141_47_136

4. 2-dehydro-D-gluconate reductase (NADPH), EC 1.1.1.215
   2-Dehydro-D-gluconate + H+ + NADPH -> D-Gluconate + NADP+  (cytosol)
   Genes: k141_77_32

5. 2-Inosose dehydratase, EC 4.2.1.44
   2-Inosose -> D-2,3-Diketo 4-deoxy-epi-inositol + H2O  (cytosol)
   Genes: k141_105_2

6. Alpha-amylase (periplasm)
   1,4-alpha-D-glucan -> Maltohexaose  (periplasm)
   Genes: k141_113_70

7. Arbutin 6-phosphate glucohydrolase, EC 3.2.1.86
   Arbutin 6-phosphate + H2O -> D-Glucose 6-phosphate + Hydroquinone  (cytosol)
   Genes: k141_34_12 or k141_51_15 or (k141_34_12 and k141_46_29)

8. Phosphoglucomutase, EC 5.4.2.2, 5.4.2.5, 5.4.2.8
   D-Glucose 1-phosphate <-> D-Glucose 6-phosphate  (cytosol)
   Genes: k141_112_30 or k141_12_39 or k141_38_3 or k141_5_71 or k141_68_151

9. Adenosine hydrolase, EC 3.2.2.1, 3.2.2.7, 3.2.2.8
   Adenosine + H2O -> Adenine + D-Ribose  (cytosol)
   Genes: k141_75_8

10. Ribokinase, EC 2.7.1.15
   ATP + D-Ribose -> ADP + H+ + Alpha-D-Ribose 5-phosphate  (cytosol)
   Genes: k141_1_6 or k141_47_138

11. Phosphopentomutase, EC 5.4.2.2, 5.4.2.7
   Alpha-D-Ribose 1-phosphate <-> Alpha-D-Ribose 5-phosphate  (cytosol)
   Genes: k141_112_30 or k141_38_3 or k141_73_122

12. Ribose 5-phosphate phosphatase
   H2O + Alpha-D-Ribose 5-phosphate -> Phosphate + D-Ribose  (cytosol)
   Genes: k141_112_173 or k141_112_174 or k141_67_11 or k141_68_192

13. Alcohol dehydrogenase (methanol), EC 1.1.1.244
   Methanol + NAD+ <-> Formaldehyde + H+ + NADH  (cytosol)
   Genes: k141_47_186

14. Alcohol dehydrogenase (glycerol), EC 1.1.1.21, 1.1.1.72
   D-Glyceraldehyde + H+ + NADH <-> Glycerol + NAD+  (cytosol)
   Genes: k141_18_76 or k141_18_86 or k141_23_108 or k141_31_24 or k141_47_137 or k141_47_163 or k141_77_16 or (k141_23_108 and k141_96_85)

15. Glycerol dehydrogenase, EC 1.1.1.6
   Glycerol + NAD+ -> Dihydroxyacetone + H+ + NADH  (cytosol)
   Genes: k141_23_85

16. Dihydroxyacetone phosphotransferase, EC 2.7.1.121
   Dihydroxyacetone + Phosphoenolpyruvate -> Dihydroxyacetone phosphate + Pyruvate  (cytosol)
   Genes: k141_42_222 and k141_68_58

17. L-fuculose 1-phosphate aldolase, EC 4.1.2.17
   L-Fuculose 1-phosphate <-> Dihydroxyacetone phosphate + L-Lactaldehyde  (cytosol)
   Genes: k141_93_6

18. Glycerol-3-phosphate dehydrogenase (NADP), EC 1.1.1.94
   Glycerol 3-phosphate + NADP+ <-> Dihydroxyacetone phosphate + H+ + NADPH  (cytosol)
   Genes: k141_60_12

19. Rhamnulose-1-phosphate aldolase, EC 4.1.2.19
   L-Rhamnulose 1-phosphate <-> Dihydroxyacetone phosphate + L-Lactaldehyde  (cytosol)
   Genes: k141_113_62 or k141_47_147

20. Tagatose-bisphosphate aldolase, EC 4.1.2.40
   D-Tagatose 1,6-biphosphate <-> Dihydroxyacetone phosphate + Glyceraldehyde 3-phosphate  (cytosol)
   Genes: k141_47_134

21. Lactaldehyde dehydrogenase, EC 1.2.1.22
   H2O + L-Lactaldehyde + NAD+ -> 2 H+ + L-Lactate + NADH  (cytosol)
   Genes: k141_47_162 or k141_77_16

22. Lacaldehyde reductase (S-propane-1,2-diol forming), EC 1.1.1.77
   H+ + L-Lactaldehyde + NADH <-> (S)-Propane-1,2-diol + NAD+  (cytosol)
   Genes: k141_23_108 or k141_47_162 or k141_47_186

23. 2-dehydro-3-deoxy-D-arabinonate Aldolase
   2-dehydro-3-deoxy-D-arabinonate <-> Glycolaldehyde + Pyruvate  (cytosol)
   Genes: k141_31_28

24. Methylisocitrate lyase, EC 4.1.3.30
   Methylisocitrate <-> Pyruvate + Succinate  (cytosol)

25. Glycerol kinase, EC 2.7.1.30
   ATP + Glycerol -> ADP + Glycerol 3-phosphate + H+  (cytosol)
   Genes: k141_99_24

26. Glycerol-3-phosphatase, EC 3.1.3.2, 3.1.3.21
   Glycerol 3-phosphate + H2O -> Glycerol + Phosphate  (cytosol)
   Genes: k141_112_174 or k141_68_192

27. Alcohol dehydrogenase (butanol), EC 1.1.1.-
   Butanol + NAD+ <-> Butanal + H+ + NADH  (cytosol)
   Genes: k141_31_24 or k141_47_163 or k141_47_186

28. Aldehyde dehydrogenase (butanal, NAD)
   Butanal + H2O + NAD+ -> Butyrate (n-C4:0) + 2 H+ + NADH  (cytosol)
   Genes: k141_47_162

29. Aldehyde dehydrogenase (phenylacetaldehyde, NAD), EC 1.2.1.39, 1.2.1.5
   H2O + NAD+ + Phenylacetaldehyde <-> 2 H+ + NADH + Phenylacetic acid  (cytosol)
   Genes: k141_47_162

30. Phenylacetate-CoA ligase, EC 6.2.1.30
   ATP + CoA + Phenylacetic acid -> AMP + Phenylacetyl-CoA + Diphosphate  (cytosol)
   Genes: k141_73_70

31. Phenylacetyl-CoA thioesterase
   H2O + Phenylacetyl-CoA -> CoA + H+ + Phenylacetic acid  (cytosol)

32. Aldehyde dehydrogenase (propanal, NADP)
   H2O + NADP+ + Propanal -> 2 H+ + NADPH + Propionate (n-C3:0)  (cytosol)
   Genes: k141_23_44

33. Propionate kinase, EC 2.7.2.15
   ADP + Propanoyl phosphate <-> ATP + Propionate (n-C3:0)  (cytosol)
   Genes: k141_106_28

34. N-acetyl-D-mannosamine kinase, EC 2.7.1.60
   N-Acetyl-D-mannosamine + ATP -> N-Acetyl-D-mannosamine 6-phosphate + ADP + H+  (cytosol)
   Genes: k141_31_113 or k141_6_11

35. N-acetylmannosamine 6-phosphate epimerase, EC 5.1.3.9
   N-Acetyl-D-mannosamine 6-phosphate <-> N-Acetyl-D-glucosamine 6-phosphate  (cytosol)

36. N-acetylglucosamine-6-phosphate deacetylase, EC 3.5.1.25
   N-Acetyl-D-glucosamine 6-phosphate + H2O -> Acetate + D-Glucosamine 6-phosphate  (cytosol)
   Genes: k141_96_183

37. Glucosamine-6-phosphate deaminase, EC 3.5.99.6
   D-Glucosamine 6-phosphate + H2O -> D-Fructose 6-phosphate + Ammonium  (cytosol)
   Genes: k141_96_30

38. D-fructose 6-phosphate phosphatase
   D-Fructose 6-phosphate + H2O -> D-Fructose + Phosphate  (cytosol)
   Genes: k141_112_173 or k141_112_174 or k141_46_57 or k141_67_11 or k141_68_192

39. Hexokinase (D-fructose:ATP), EC 2.7.1.1, 2.7.1.4
   ATP + D-Fructose -> ADP + D-Fructose 6-phosphate + H+  (cytosol)
   Genes: k141_104_9 or k141_6_11

40. Mannose-6-phosphate isomerase, EC 5.3.1.8
   D-Mannose 6-phosphate <-> D-Fructose 6-phosphate  (cytosol)
   Genes: k141_112_40

41. Sorbitol-6-phosphate dehydrogenase, EC 1.1.1.140
   NAD+ + D-Sorbitol 6-phosphate <-> D-Fructose 6-phosphate + H+ + NADH  (cytosol)

42. L-fucose isomerase, EC 5.3.1.3
   D Arabinose <-> D-Ribulose  (cytosol)
   Genes: k141_18_91

43. L-arabinose isomerase, EC 5.3.1.4, 5.3.1.5
   L-Arabinose <-> L-Ribulose  (cytosol)
   Genes: k141_51_14

44. L-ribulokinase (L-ribulose), EC 2.7.1.16
   ATP + L-Ribulose -> ADP + H+ + L-Ribulose 5-phosphate  (cytosol)
   Genes: k141_47_136 or k141_51_13

45. L-ribulose-phosphate 4-epimerase, EC 5.1.3.4
   L-Ribulose 5-phosphate <-> D-Xylulose 5-phosphate  (cytosol)
   Genes: k141_12_67 or k141_93_6

46. 6-phospho-beta-glucosidase
   6-Phospho-beta-D-glucosyl-(1,4)-D-glucose + H2O -> D-Glucose 6-phosphate + D-Glucose  (cytosol)
   Genes: k141_34_12 or k141_46_29 or k141_51_15

47. 3,5-cyclic-nucleotide phosphodiesterase
   Cyclic diguanosine monophosphate + H2O -> 5-Phosphoguanylyl(3->5)guanosine + H+  (cytosol)
   Genes: k141_112_102 or k141_112_42 or k141_18_20 or k141_18_53 or k141_77_22

48. Cytidine hydrolase, EC 3.2.2.3, 3.2.2.8
   Cytidine + H2O -> Cytosine + D-Ribose  (cytosol)
   Genes: k141_75_8

49. 2-Deoxy-5-Keto-D-gluconate kinase, EC 2.7.1.92
   ATP + 2-Deoxy-5-keto-D-gluconic acid -> ADP + 2-Deoxy-5-keto-D-gluconic acid 6-phosphate + H+  (cytosol)
   Genes: k141_73_109

50. 2-Deoxy-5-keto-D-gluconate 6-phosphate aldolase, EC 4.1.2.29
   2-Deoxy-5-keto-D-gluconic acid 6-phosphate -> Dihydroxyacetone phosphate + Malonate semialdehyde  (cytosol)

51. Diacetylchitobiose-6-phosphate hydrolase
   Diacetylchitobiose-6-phosphate + H2O -> N-Acetyl-D-glucosamine 6-phosphate + N-Acetyl-D-glucosamine  (cytosol)
   Genes: k141_46_29

52. 2,5-diketo-D-gluconate reductase
   2,5-diketo-D-gluconate + H+ + NADPH -> 2-Dehydro-L-gulonate + NADP+  (cytosol)
   Genes: k141_105_103 or k141_60_13

53. 2-dehydro-L-gulonate reductase (NADH)
   2-Dehydro-L-gulonate + H+ + NADH -> L-Idonate + NAD+  (cytosol)
   Genes: k141_77_32

54. L-idonate 5-dehydrogenase, EC 1.1.1.264, 1.1.1.366
   5-Dehydro-D-gluconate + H+ + NADH <-> L-Idonate + NAD+  (cytosol)

55. 2-dehydro-L-gulonate reductase (NADPH)
   2-Dehydro-L-gulonate + H+ + NADPH -> L-Idonate + NADP+  (cytosol)
   Genes: k141_77_32

56. 2,5-diketo-D-gluconate reductase (NADH)
   2,5-diketo-D-gluconate + H+ + NADH -> 5-Dehydro-D-gluconate + NAD+  (cytosol)
   Genes: k141_77_32

57. 5-dehydro-D-gluconate reductase, EC 1.1.1.69
   5-Dehydro-D-gluconate + H+ + NADPH -> D-Gluconate + NADP+  (cytosol)

58. 2,5-diketo-D-gluconate reductase (NADPH), EC 1.1.1.215
   2,5-diketo-D-gluconate + H+ + NADPH -> 5-Dehydro-D-gluconate + NADP+  (cytosol)
   Genes: k141_77_32

59. Deoxyribokinase, EC 2.7.1.15
   ATP + Deoxyribose -> 2-Deoxy-D-ribose 5-phosphate + ADP + H+  (cytosol)
   Genes: k141_1_6 or k141_47_138

60. Deoxyribose-phosphate aldolase, EC 4.1.2.4
   2-Deoxy-D-ribose 5-phosphate -> Acetaldehyde + Glyceraldehyde 3-phosphate  (cytosol)
   Genes: k141_73_123

61. Aldehyde dehydrogenase (acetaldehyde, NAD), EC 1.2.1.3, 1.2.1.5
   Acetaldehyde + H2O + NAD+ -> Acetate + 2 H+ + NADH  (cytosol)
   Genes: k141_47_162 or k141_77_16

62. Aldehyde dehydrogenase (acetaldehyde, NADP), EC 1.2.1.-, 1.2.1.4, 1.2.1.5
   Acetaldehyde + H2O + NADP+ -> Acetate + 2 H+ + NADPH  (cytosol)
   Genes: k141_23_44 or k141_47_162

63. Phosphopentomutase 2 (deoxyribose), EC 5.4.2.7
   2-Deoxy-D-ribose 1-phosphate <-> 2-Deoxy-D-ribose 5-phosphate  (cytosol)
   Genes: k141_73_122

64. D(-)-tartrate dehydratase, EC 4.2.1.81
   D-tartrate -> H2O + Oxaloacetate  (cytosol)
   Genes: k141_42_183

65. 2-methylcitrate synthase, EC 2.3.3.5
   H2O + Oxaloacetate + Propanoyl-CoA -> 2-Methylcitrate + CoA + H+  (cytosol)
   Genes: k141_105_17 or k141_113_69

66. 2-methylcitrate dehydratase, EC 4.2.1.79
   2-Methylcitrate -> Cis-2-Methylaconitate + H2O  (cytosol)

67. 2-methylisocitrate dehydratase, EC 4.2.1.99
   Cis-2-Methylaconitate + H2O <-> Methylisocitrate  (cytosol)
   Genes: k141_31_10 or k141_42_195

68. D-xylonate dehydratase
   D-Xylonate <-> 2-dehydro-3-deoxy-D-arabinonate + H2O  (cytosol)
   Genes: k141_68_28

69. D-fructose 1-phosphate phosphatase
   D-Fructose 1-phosphate + H2O -> D-Fructose + Phosphate  (cytosol)
   Genes: k141_112_173 or k141_67_11

70. L-fucose isomerase, EC 5.3.1.3
   L-Fucose <-> L-fuculose  (cytosol)
   Genes: k141_18_91

71. L-fuculokinase, EC 2.7.1.51
   ATP + L-fuculose -> ADP + L-Fuculose 1-phosphate + H+  (cytosol)

72. Beta-fructofuranosidase, EC 3.2.1.26
   H2O + Sucrose 6-phosphate -> D-Fructose + D-Glucose 6-phosphate  (cytosol)
   Genes: k141_57_8 or k141_86_28

73. Fructose-1-phosphate kinase, EC 2.7.1.56
   ATP + D-Fructose 1-phosphate -> ADP + D-Fructose 1,6-bisphosphate + H+  (cytosol)
   Genes: k141_112_151

74. Aldose-1-epimerase, EC 5.1.3.3
   Beta D-Galactose -> D-Galactose  (periplasm)
   Genes: k141_46_10

75. A-galactosidase (melibiose), EC 3.2.1.22
   H2O + Melibiose -> D-Galactose + D-Glucose  (cytosol)
   Genes: k141_112_136 or k141_38_12 or k141_51_15

76. Galactokinase, EC 2.7.1.6
   ATP + D-Galactose <-> ADP + Alpha-D-Galactose 1-phosphate + H+  (cytosol)
   Genes: k141_99_11

77. Galactitol-1-phosphate dehydrogenase, EC 1.1.1.251
   Galactitol 1-phosphate + NAD+ <-> H+ + NADH + D-Tagatose 6-phosphate  (cytosol)
   Genes: k141_1_2 or k141_31_74 or k141_47_137

78. Phosphofructokinase, EC 2.7.1.11, 2.7.1.144, 2.7.1.56
   ATP + D-Tagatose 6-phosphate -> ADP + H+ + D-Tagatose 1,6-biphosphate  (cytosol)
   Genes: k141_112_151 or k141_47_138 or k141_93_11 or k141_96_231

79. Glucuronate isomerase (D-glucuronate), EC 5.3.1.12
   D-Glucuronate <-> D-Fructuronate  (cytosol)

80. Mannonate oxidoreductase, EC 1.1.1.57
   D-Mannonate + NAD+ <-> D-Fructuronate + H+ + NADH  (cytosol)
   Genes: k141_12_3

81. Hydroxypyruvate isomerase, EC 5.3.1.22
   Hydroxypyruvate <-> 2-Hydroxy-3-oxopropanoate  (cytosol)
   Genes: k141_105_2

82. Hydroxypyruvate reductase (NADH), EC 1.1.1.26, 1.1.1.29, 1.1.1.81
   H+ + Hydroxypyruvate + NADH -> (R)-Glycerate + NAD+  (cytosol)
   Genes: k141_104_8 or k141_113_4 or k141_23_9 or k141_77_32

83. Hydroxypyruvate reductase (NADPH), EC 1.1.1.79, 1.1.1.81
   H+ + Hydroxypyruvate + NADPH -> (R)-Glycerate + NADP+  (cytosol)
   Genes: k141_104_8 or k141_113_4 or k141_23_9 or k141_77_32

84. Acetyl-CoA:hexanoate-CoA transferase, EC 2.8.3.8
   Acetyl-CoA + Hexanoate (n-C6:0) -> Acetate + Hexanoyl-CoA (n-C6:0CoA)  (cytosol)

85. Ketoinositol reductase
   2-Inosose + H+ + NADPH -> Myo-Inositol + NADP+  (cytosol)
   Genes: k141_105_1 or k141_112_57

86. B-galactosidase, EC 3.2.1.108, 3.2.1.23
   H2O + Lactose -> D-Galactose + D-Glucose  (cytosol)
   Genes: k141_12_82 or k141_23_91 or k141_46_17 or k141_68_189

87. B-galactosidase, EC 3.2.1.108, 3.2.1.23
   H2O + Lactose -> D-Galactose + D-Glucose  (periplasm)
   Genes: k141_46_17

88. Malate decarboxylating oxidoreductase (decarboxylating), EC 1.1.1.83
   D-Malate + NAD+ -> CO2 + NADH + Pyruvate  (cytosol)
   Genes: k141_104_4

89. Methylmalonyl-CoA decarboxylase, EC 4.1.1.41, 4.1.1.9
   H+ + (S)-Methylmalonyl-CoA -> CO2 + Propanoyl-CoA  (cytosol)
   Genes: k141_42_18

90. Phosphate acetyltransferase, EC 2.3.1.222, 2.3.1.8
   Phosphate + Propanoyl-CoA -> CoA + Propanoyl phosphate  (cytosol)
   Genes: k141_106_29 or k141_12_22 or k141_18_81

91. D-mannonate hydrolyase, EC 4.2.1.8
   D-Mannonate -> 2-Dehydro-3-deoxy-D-gluconate + H2O  (cytosol)

92. 2-dehydro-3-deoxygluconokinase, EC 2.7.1.178, 2.7.1.45
   2-Dehydro-3-deoxy-D-gluconate + ATP -> 2-Dehydro-3-deoxy-D-gluconate 6-phosphate + ADP + H+  (cytosol)
   Genes: k141_12_5 or k141_68_29

93. Maltose trehalose isomerase, EC 5.4.99.16
   Trehalose <-> Maltose  (cytosol)
   Genes: k141_113_11 or k141_96_14

94. Amylomaltase (maltotriose), EC 2.4.1.25
   Maltose + Maltotriose -> D-Glucose + Maltotetraose  (cytosol)
   Genes: k141_23_18

95. Amylomaltase (maltotetraose), EC 2.4.1.25
   Maltose + Maltotetraose -> D-Glucose + Maltopentaose  (cytosol)
   Genes: k141_23_18

96. Amylomaltase (maltopentaose), EC 2.4.1.25
   Maltose + Maltopentaose -> D-Glucose + Maltohexaose  (cytosol)
   Genes: k141_23_18

97. Amylomaltase (maltohexaose), EC 2.4.1.25
   Maltose + Maltohexaose -> D-Glucose + Maltoheptaose  (cytosol)
   Genes: k141_23_18

98. Maltodextrin glucosidase (maltoheptaose), EC 3.2.1.20
   H2O + Maltoheptaose -> D-Glucose + Maltohexaose  (cytosol)
   Genes: k141_38_12 or k141_96_14

99. Maltodextrin glucosidase (maltohexaose), EC 3.2.1.20
   H2O + Maltohexaose -> D-Glucose + Maltopentaose  (cytosol)
   Genes: k141_38_12 or k141_96_14

100. Maltodextrin glucosidase (maltopentaose), EC 3.2.1.20, 3.2.1.74
   H2O + Maltopentaose -> D-Glucose + Maltotetraose  (cytosol)
   Genes: k141_38_12 or k141_96_14

101. Maltodextrin glucosidase (maltotetraose)
   H2O + Maltotetraose -> D-Glucose + Maltotriose  (cytosol)
   Genes: k141_38_12 or k141_96_14

102. Maltodextrin glucosidase (maltotriose), EC 3.2.1.20
   H2O + Maltotriose -> D-Glucose + Maltose  (cytosol)
   Genes: k141_38_12 or k141_96_14

103. Maltodextrin phosphorylase (maltopentaose), EC 2.4.1.1
   Maltopentaose + Phosphate <-> D-Glucose 1-phosphate + Maltotetraose  (cytosol)
   Genes: k141_75_4

104. Maltodextrin phosphorylase (maltohexaose), EC 2.4.1.1
   Maltohexaose + Phosphate <-> D-Glucose 1-phosphate + Maltopentaose  (cytosol)
   Genes: k141_75_4

105. Maltodextrin phosphorylase (maltoheptaose), EC 2.4.1.1
   Maltoheptaose + Phosphate <-> D-Glucose 1-phosphate + Maltohexaose  (cytosol)
   Genes: k141_75_4

106. 2-Oxobutanoate formate lyase, EC 2.3.1.54
   2-Oxobutanoate + CoA -> Formate + Propanoyl-CoA  (cytosol)
   Genes: k141_18_72 or k141_45_39 or (k141_18_72 and k141_18_73) or (k141_45_39 and k141_45_40) or (k141_18_72 and k141_45_39 and k141_45_40)

107. Phosphoglycolate phosphatase, EC 3.1.3.18
   2-Phosphoglycolate + H2O -> Glycolate + Phosphate  (cytosol)
   Genes: k141_112_173 or k141_42_217 or k141_5_71 or k141_68_192

108. Glycolate oxidase
   Glycolate + Ubiquinone-8 -> Glyoxylate + Ubiquinol-8  (cytosol)
   Genes: k141_34_16

109. Glycolate oxidase
   Glycolate + Menaquinone 8 -> Glyoxylate + Menaquinol 8  (cytosol)
   Genes: k141_34_16

110. Glycolate oxidase
   2-Demethylmenaquinone 8 + Glycolate -> 2-Demethylmenaquinol 8 + Glyoxylate  (cytosol)
   Genes: k141_34_16

111. Phosphomannomutase, EC 5.4.2.8
   D-Mannose 1-phosphate <-> D-Mannose 6-phosphate  (cytosol)
   Genes: k141_112_30 or k141_12_39 or k141_38_3

112. Mannose 6-phosphate phosphatase
   H2O + D-Mannose 6-phosphate -> D-Mannose + Phosphate  (cytosol)
   Genes: k141_112_174 or k141_46_57 or k141_67_11

113. Hexokinase (D-mannose:ATP), EC 2.7.1.1, 2.7.1.7
   ATP + D-Mannose -> ADP + H+ + D-Mannose 6-phosphate  (cytosol)
   Genes: k141_6_11

114. Propane-1,2-diol:NADP+ 1-oxidoreductase, EC 1.1.1
   H+ + D-Lactaldehyde + NADPH -> (R)-Propane-1,2-diol + NADP+  (cytosol)
   Genes: k141_105_103 or k141_47_139 or k141_60_13

115. L-rhamnose isomerase, EC 5.3.1.14
   L-Rhamnose <-> L-Rhamnulose  (cytosol)

116. Rhamnulokinase, EC 2.7.1.5
   ATP + L-Rhamnulose -> ADP + H+ + L-Rhamnulose 1-phosphate  (cytosol)
   Genes: k141_47_147

117. Ribulose-5-Phosphate Phosphatase
   H2O + D-Ribulose 5-phosphate -> Phosphate + D-Ribulose  (cytosol)
   Genes: k141_112_173

118. Sucrose hydrolyzing enzyme, EC 2.4.1.10, 2.4.1.4, 2.4.1.9, 3.2.1.10, 3.2.1.20, 3.2.1.26, 3.2.1.48
   H2O + Sucrose -> D-Fructose + D-Glucose  (cytosol)
   Genes: k141_113_11 or k141_57_8 or k141_86_28 or k141_96_14

119. L(+)-tartrate dehydratase, EC 4.2.1.32
   L-tartrate -> H2O + Oxaloacetate  (cytosol)
   Genes: k141_77_2 and k141_77_3

120. Trehalose-6-phosphate hydrolase, EC 3.2.1.122, 3.2.1.93
   H2O + Alpha,alpha'-Trehalose 6-phosphate -> D-Glucose 6-phosphate + D-Glucose  (cytosol)
   Genes: k141_113_11

121. UDPglucose 4-epimerase, EC 5.1.3.2
   UDPglucose <-> UDPgalactose  (cytosol)
   Genes: k141_112_16 or k141_112_34 or k141_47_116

122. Uridine hydrolase, EC 3.2.2.3
   H2O + Uridine -> D-Ribose + Uracil  (cytosol)
   Genes: k141_75_8

123. Xylose isomerase, EC 5.3.1.5
   D-Xylose <-> D-Xylulose  (cytosol)
   Genes: k141_68_169

124. Xylulokinase, EC 2.7.1.17
   ATP + D-Xylulose -> ADP + H+ + D-Xylulose 5-phosphate  (cytosol)
   Genes: k141_47_136 or k141_51_13 or k141_99_9

125. Gamma-glutamyl-gamma aminobutyric acid dehydrogenase, EC 1.2.1.-
   Gamma-glutamyl-gamma-butyraldehyde + H2O + NADP+ <-> Gamma-glutamyl-gamma aminobutyric acid + 2 H+ + NADPH  (cytosol)
   Genes: k141_77_16

126. Gamma-glutamyl-gamma-aminobutyric acid hydrolase, EC 3.5.1.94
   Gamma-glutamyl-gamma aminobutyric acid + H2O -> 4-Aminobutanoate + L-Glutamate  (cytosol)
   Genes: k141_77_9

127. Gamma glutamyl putrescine synthase, EC 6.3.1.11
   ATP + L-Glutamate + Putrescine -> ADP + Gamma-glutamyl-putrescine + H+ + Phosphate  (cytosol)

128. Gamma glutamyl putrescine oxidase
   Gamma-glutamyl-putrescine + H2O + O2 -> Gamma-glutamyl-gamma-butyraldehyde + Hydrogen peroxide + Ammonium  (cytosol)

Genes: k141_23_44, k141_31_28, k141_77_32, k141_105_2, k141_113_70, k141_34_12, k141_51_15, k141_46_29, k141_75_8, k141_96_183, k141_47_186, k141_18_76, k141_18_86, k141_23_108, k141_31_24, k141_47_137, k141_47_163, k141_77_16, k141_96_85, k141_47_162, k141_23_18, k141_31_113, k141_6_11, k141_18_91, k141_51_14, k141_112_102, k141_112_42, k141_18_20, k141_18_53, k141_77_22, k141_73_109, k141_12_5, k141_68_29, k141_42_222, k141_68_58, k141_105_103, k141_60_13, k141_1_6, k141_47_138, k141_73_123, k141_42_183, k141_68_28, k141_112_173, k141_67_11, k141_112_174, k141_46_57, k141_68_192, k141_93_6, k141_57_8, k141_86_28, k141_112_151, k141_60_12, k141_96_30, k141_99_11, k141_46_10, k141_112_136, k141_38_12, k141_77_9, k141_1_2, k141_31_74, k141_23_85, k141_34_16, k141_99_24, k141_47_136, k141_104_9, k141_104_8, k141_113_4, k141_23_9, k141_105_1, k141_112_57, k141_12_82, k141_23_91, k141_46_17, k141_68_189, k141_104_4, k141_112_40, k141_12_3, k141_105_17, k141_113_69, k141_31_10, k141_42_195, k141_96_14, k141_75_4, k141_42_18, k141_113_11, k141_18_72, k141_45_39, k141_18_73, k141_45_40, k141_73_70, k141_93_11, k141_96_231, k141_42_217, k141_5_71, k141_112_30, k141_12_39, k141_38_3, k141_68_151, k141_106_28, k141_47_139, k141_73_122, k141_106_29, k141_12_22, k141_18_81, k141_51_13, k141_12_67, k141_47_147, k141_113_62, k141_77_2, k141_77_3, k141_47_134, k141_112_16, k141_112_34, k141_47_116, k141_68_169, k141_99_9